Pathway: Base excision repair - Methanosarcina mazei Go1
KEGG pathway mma03410
Organism: Methanosarcina mazei Go1 (Prokaryotes > Archaea > Methanobacteriota > Methanosarcina)
Genes are placed on KEGG's reference pathway by orthology. The organism may not use every step.
Class: Genetic Information Processing > Replication and repair

## Genes
  MM_0471: 8-oxoguanine DNA glycosylase [K03660; EC 3.2.2.-, 4.2.99.18]
  MM_0895: Endonuclease III [K10773; EC 3.2.2.-, 4.2.99.18]
  MM_1280: Endonuclease III [K10773; EC 3.2.2.-, 4.2.99.18]
  MM_0277: T/G-specific DNA glycosylase [K03575; EC 3.2.2.31]
  MM_1397: DNA polymerase sliding clamp [K04802]
  MM_0906: FLAP endonuclease-1 [K04799; EC 3.1.-.-]
  MM_2714: ATP-dependent DNA ligase [K10747; EC 6.5.1.1, 6.5.1.6, 6.5.1.7]
  MM_0486: DNA polymerase [K21929; EC 3.2.2.27]
  MM_3148: Exodeoxyribonuclease III [K01142; EC 3.1.11.2]
  MM_0460: putative endonuclease IV [K01151; EC 3.1.21.2]
  MM_2716: conserved protein [K07462; EC 3.1.-.-]
  MM_1970: Single-stranded-DNA-specific exonuclease recJ [K07462; EC 3.1.-.-]
  recJ (MM_0213): putative single-stranded-DNA-specific exonuclease [K07462; EC 3.1.-.-]
